425254.0 (lanl/friendlyNets): Reactions with no subsystem (part 2 of 2)
Organism: Cellulosilyticum ruminicola
222 reactions and 218 genes.

109. (S)-2-Aceto-2-hydroxybutanoate pyruvate-lyase (carboxylating), EC 2.2.1.6
   2-Oxobutyrate + 2-Hydroxyethyl-ThPP <=> TPP + 2-Aceto-2-hydroxybutanoate  (cytosol)
   Genes: WP_054742605.1 and (WP_054740300.1 or WP_054742613.1 or WP_054742604.1)

110. pyruvate carboxylase
   H2O + ATP + CO2 + Pyruvate => ADP + Phosphate + Oxaloacetate + 2 H+  (cytosol)

111. 3-(indol-3-yl)pyruvate:ferredoxin oxidoreductase (decarboxylating,CoA-indole-acetylating), EC 1.2.7.8
   Indolepyruvate + CoA + Oxidizedferredoxin <=> S-2-(Indol-3-yl)acetyl-CoA + CO2 + Reducedferredoxin  (cytosol)
   Genes: WP_054741305.1 or WP_054741307.1

112. Phosphatidylserine decarboxylase (n-C14:0), EC 4.1.1.65
   phosphatidylserine ditetradecanoyl + 2 H+ => phosphatidylethanolamine ditetradecanoyl + CO2  (cytosol)
   Genes: WP_242861521.1

113. 7-methyl-3-hydroxy-octanoyl-ACP hydro-lyase, EC 4.2.1.0
   7-methyl-3-hydroxy-octanoyl-ACP <=> 7-methyl-trans-oct-2-enoyl-ACP + H2O  (cytosol)
   Genes: WP_054743357.1 or WP_054740848.1

114. dihydroorotic acid (menaquinone-8), EC 1.3.3.1
   S-Dihydroorotate + Menaquinone 8 => Orotate + Menaquinol 8  (cytosol)
   Genes: WP_242861371.1

115. NAD kinase (dTTP), EC 2.7.1.23
   TTP + NAD => dTDP + NADP + H+  (cytosol)
   Genes: WP_054739194.1

116. palmitoyl-lipoteichoic acid synthesis (n=24), linked, N-acetylglucosamine substituted, EC 2.7.8.-
   Palmitoyllipoteichoic acid (n=24), linked, unsubstituted + 24 UDP-N-acetylglucosamine <=> Palmitoyllipoteichoic acid (n=24), linked, N-acetyl-D-glucosamine + 24 UDP  (cytosol)
   Genes: WP_083461246.1

117. methionyl aminopeptidase
   gly-pro-L + H2O => Glycine + L-Proline  (cytosol)
   Genes: WP_054739483.1 or WP_054742487.1 or WP_054739228.1 or WP_054741070.1

118. (S)-2-methylbutanoyl-CoA:oxygen 2,3-oxidoreductase, EC 1.3.99.2
   2 2-Methylbutyryl-CoA + O2 => 2 Tiglyl-CoA + 2 H2O  (cytosol)
   Genes: WP_054739357.1 or WP_054740271.1

119. FACOAL150(anteiso), EC 6.2.1.3
   fa4 + ATP + CoA => fa4coa + PPi + AMP  (cytosol)
   Genes: WP_242861436.1 or WP_054742672.1 or WP_054743438.1 or WP_054742817.1 or WP_054743328.1

120. isotetradecanoyl-phosphatidate cytidylyltransferase, EC 2.7.7.41
   1,2-diisotetradecanoyl-sn-glycerol 3-phosphate + CTP => CDP-1,2-diisotetradecanoylglycerol + PPi + H+  (cytosol)
   Genes: WP_054738677.1

121. lactate oxidation, EC 1.1.2.3
   L-Lactate + Ubiquinone-8 => Ubiquinol-8 + Pyruvate  (cytosol)
   Genes: WP_054742589.1

122. anteisopentadecanoyl-lipoteichoic acid synthesis (n=24), linked, N-acetylglucosamine substituted, EC 2.7.8.-
   Anteisopentadecanoyllipoteichoic acid (n=24), linked, unsubstituted + 24 UDP-N-acetylglucosamine <=> Anteisopentadecanoyllipoteichoic acid (n=24), linked, N-acetyl-D-glucosamine + 24 UDP  (cytosol)
   Genes: WP_083461246.1

123. Undecaprenyl-diphospho-N-acetylmuramoyl-(N-acetylglucosamine)-, EC 6.3.1.2
   Undecaprenyl-diphospho-N-acetylmuramoyl-(N-acetylglucosamine)-L-alanyl-D-glutamyl-L-lysyl-D-alanyl-D-alanine + ATP + NH3 => Undecaprenyl-diphospho-N-acetylmuramoyl-(N-acetylglucosamine)-L-alanyl-D-glutaminyl-L-lysyl-D-alanyl-D-alanine + ADP + Phosphate + H+  (cytosol)
   Genes: WP_054739399.1

124. guanylate kinase (GMP:dATP)
   H+ + dATP + GMP <=> GDP + dADP  (cytosol)
   Genes: WP_054739175.1

125. isohexadecanoyl-phosphatidylserine decarboxylase, EC 4.1.1.65
   Diisohexadecanoylphosphatidylserine + 2 H+ => Diisohexadecanoylphosphatidylethanolamine + CO2  (cytosol)
   Genes: WP_242861521.1

126. 6-methyl-3-hydroxy-octanoyl-ACP hydro-lyase, EC 4.2.1.0
   6-methyl-3-hydroxy-octanoyl-ACP <=> 6-methyl-trans-oct-2-enoyl-ACP + H2O  (cytosol)
   Genes: WP_054743357.1 or WP_054740848.1

127. Isomaltose 6-alpha-D-glucanohydrolase, EC 3.2.1.10
   Brachiose + H2O => 2 D-Glucose  (cytosol)
   Genes: WP_242861412.1

128. RNA transcription
   => RNA transcription  (cytosol)
   Genes: (WP_054743186.1 or WP_054743185.1) and WP_054743210.1 and WP_054740550.1 and WP_172674778.1 and WP_157047744.1 and WP_054739472.1 and (WP_054743186.1 or WP_054743185.1) and WP_054738686.1

129. murein D,D-carboxypeptidase (murein5p4p) (periplasm), EC 3.4.16.4
   two linked disacharide pentapeptide and tetrapeptide murein units (uncrosslinked, middle of chain) + H2O <=> D-Alanine + two linked disacharide tetrapeptide murein units (uncrosslinked, middle of chain)  (cytosol)
   Genes: WP_054743200.1 or WP_054743537.1 or WP_054742952.1 or WP_054742375.1 or WP_054741028.1 or WP_054742473.1 or WP_083461463.1

130. UDP-N-acetylmuramoyl-L-alanyl-D-gamma-glutamyl-meso-2,6-diaminopimelate-D-alanine L,D-carboxypeptidase
   UDP-N-acetylmuramoyl-L-alanyl-D-gamma-glutamyl-meso-2,6-diaminopimelate-D-alanine + H2O <=> UDP-N-acetylmuramoyl-L-alanyl-D-gamma-glutamyl-meso-2-6-diaminopimelate + D-Alanine  (cytosol)
   Genes: WP_054740067.1

131. murein D,D-carboxypeptidase (murein5px4p) (periplasm), EC 3.4.16.4
   two disacharide linked murein units, pentapeptide crosslinked tetrapeptide (A2pm->D-ala) (middle of chain) + H2O <=> D-Alanine + two disacharide linked murein units, tetrapeptide corsslinked tetrapeptide (A2pm->D-ala) (middle of chain)  (cytosol)
   Genes: WP_054743200.1 or WP_054743537.1 or WP_054742952.1 or WP_054742375.1 or WP_054741028.1 or WP_054742473.1 or WP_083461463.1

132. D-alanine-poly(phosphoribitol) ligase, EC 6.1.1.13
   45 ATP + 45 D-Alanine + Prenol-45n teichoic acid => 45 PPi + 45 AMP + 90 H+ + Prenol-45n teichoic acid-alanine substituted  (cytosol)

133. stearoyl-lipoteichoic acid synthesis (n=24), unlinked, D-alanine substituted
   24 ATP + 24 D-Alanine + Stearoyllipoteichoic acid (n=24), linked, unsubstituted => 24 PPi + 24 AMP + 48 H+ + Stearoyllipoteichoic acid (n=24), linked, D-alanine substituted  (cytosol)

134. murein D,D-endopeptidase (murein4px4p) (periplasm)
   two disacharide linked murein units, tetrapeptide corsslinked tetrapeptide (A2pm->D-ala) (middle of chain) + H2O <=> two linked disacharide tetrapeptide murein units (uncrosslinked, middle of chain)  (cytosol)
   Genes: WP_054743200.1 or WP_054743537.1 or WP_054742952.1 or WP_054742375.1 or WP_054741028.1 or WP_054742473.1 or WP_083461463.1

135. 3-hydroxyacyl-[acyl-carrier-protein] dehydratase (n-C18:1), EC 4.2.1.61
   (R)-3-hydroxy-cis-vacc-11-enoyl-[acyl-carrier protein] <=> trans-3-cis-11-vacceoyl-[acyl-carrier protein] + H2O  (cytosol)
   Genes: WP_054743357.1 or WP_054740848.1

136. CDP-diacylglycerol synthetase (n-C12:0), EC 2.7.7.41
   1,2-didodecanoyl-sn-glycerol 3-phosphate + CTP => CDP-1,2-didodecanoylglycerol + PPi + H+  (cytosol)
   Genes: WP_054738677.1

137. aminopeptidase, EC 3.4.13.18
   Ala-Leu + H2O => L-Leucine + L-Alanine  (cytosol)
   Genes: WP_054739483.1 or WP_054742487.1 or WP_054739228.1 or WP_054741070.1

138. Phosphatidylserine decarboxylase (n-C12:0), EC 4.1.1.65
   phosphatidylserine didodecanoyl + 2 H+ => phosphatidylethanolamine didodecanoyl + CO2  (cytosol)
   Genes: WP_242861521.1

139. FACOAL170(anteiso), EC 6.2.1.3
   fa12 + ATP + CoA => fa12coa + PPi + AMP  (cytosol)
   Genes: WP_242861436.1 or WP_054742672.1 or WP_054743438.1 or WP_054742817.1 or WP_054743328.1

140. Protein biosynthesis
   => Protein biosynthesis  (cytosol)
   Genes: (WP_054738979.1 and WP_054741643.1 and WP_054740045.1 and WP_054742901.1 and WP_054742579.1 and (WP_054743187.1 or WP_054739593.1 or WP_054739589.1) and WP_054739521.1 and WP_054742381.1 and WP_054739492.1 and WP_054739496.1 and WP_054738668.1 and WP_013657175.1 and WP_054739502.1 and WP_054739879.1 and WP_054739890.1 and WP_054739479.1 and WP_054739461.1 and (WP_054739389.1 or WP_054738977.1) and WP_054739513.1 and WP_054740556.1 and WP_054739881.1 and WP_054739519.1 and WP_054739529.1 and WP_054739391.1 and WP_054739463.1 and WP_054739526.1 and WP_054738565.1 and WP_054743262.1 and WP_054744013.1 and WP_054739507.1 and WP_054743209.1 and WP_054742898.1 and WP_054739522.1 and WP_054739503.1 and (WP_242861382.1 or WP_242861383.1) and WP_054739490.1 and WP_054740530.1 and WP_054739524.1 and WP_054739606.1 and WP_054743201.1 and WP_054739515.1 and WP_054739170.1 and WP_054742367.1 and WP_054739508.1 and WP_054740538.1 and WP_054739599.1 and WP_054739498.1 and WP_054741523.1 and WP_054739500.1 and WP_054742903.1 and WP_010167328.1 and WP_054743180.1 and WP_054743162.1 and WP_083461192.1 and WP_054739494.1 and WP_054739470.1 and (WP_054739475.1 or WP_054741821.1) and WP_054740397.1 and WP_054743502.1 and WP_054739154.1 and WP_054743181.1 and WP_054743161.1 and WP_054739476.1 and WP_054739517.1 and WP_054742744.1 and WP_054739511.1 and WP_054742383.1 and WP_157047600.1) or WP_054739591.1 or WP_054739587.1 or WP_054743182.1 or WP_054741661.1 or WP_054739602.1

141. anteisopentadecanoyl-phosphatidylserine decarboxylase, EC 4.1.1.65
   Dianteisopentadecanoylphosphatidylserine + 2 H+ => Dianteisopentadecanoylphosphatidylethanolamine + CO2  (cytosol)
   Genes: WP_242861521.1

142. dTDP-6-deoxy-L-mannose:NADP+ 4-oxidoreductase, EC 1.1.1.133
   GDP-L-rhamnose + NADP <=> GDP-4-oxo-L-rhamnose + NADPH + H+  (cytosol)
   Genes: WP_054742709.1 or WP_054743716.1

143. Phosphatidylserine decarboxylase (n-C16:1), EC 4.1.1.65
   phosphatidylserine dihexadec-9-enoyl + 2 H+ => phosphatidylethanolamine dihexadec-9enoyl + CO2  (cytosol)
   Genes: WP_242861521.1

144. CDP-diacylglycerol synthetase (n-C16:1), EC 2.7.7.41
   1,2-dihexadec-9-enoyl-sn-glycerol 3-phosphate + CTP => CDP-1,2-dihexadec-9-enoylglycerol + PPi + H+  (cytosol)
   Genes: WP_054738677.1

145. anteisopentadecanoyl-phosphatidate cytidylyltransferase, EC 2.7.7.41
   1,2-dianteisopentadecanoyl-sn-glycerol 3-phosphate + CTP => PPi + H+ + CDP-1,2-dianteisopentadecanoylglycerol  (cytosol)
   Genes: WP_054738677.1

146. N-Acetyl-D-glucosamine(anhydrous)N-Acetylmuramyl-tripeptide amidase
   N-Acetyl-D-glucosamine(anhydrous)N-Acetylmuramyl-tripeptide + H2O <=> L-alanine-D-glutamate-meso-2,6-diaminoheptanedioate + N-Acetyl-D-glucosamine(anhydrous)N-Acetylmuramic acid  (cytosol)
   Genes: WP_242861411.1 or WP_054743388.1 or WP_054742887.1 or WP_054743700.1 or WP_054743461.1 or WP_207643263.1

147. anhydrous-N-Acetylmuramyl-tripeptide amidase
   1,6-anhydrous-N-Acetylmuramyl-tripeptide + H2O <=> 1,6-anhydrous-N-Acetylmuramate + L-alanine-D-glutamate-meso-2,6-diaminoheptanedioate  (cytosol)
   Genes: WP_242861411.1 or WP_054743388.1 or WP_054742887.1 or WP_054743700.1 or WP_054743461.1 or WP_207643263.1

148. anhydrous-N-Acetylmuramyl-tetrapeptide amidase
   1,6-anhydrous-N-Acetylmuramyl-tetrapeptide + H2O <=> L-alanine-D-glutamate-meso-2,6-diaminoheptanedioate-D-alanine + 1,6-anhydrous-N-Acetylmuramate  (cytosol)
   Genes: WP_242861411.1 or WP_054743388.1 or WP_054742887.1 or WP_054743700.1 or WP_054743461.1 or WP_207643263.1

149. N-Acetyl-D-glucosamine(anhydrous)N-Acetylmuramyl-tetrapeptide amidase
   N-Acetyl-D-glucosamine(anhydrous)N-Acetylmuramyl-tetrapeptide + H2O <=> L-alanine-D-glutamate-meso-2,6-diaminoheptanedioate-D-alanine + N-Acetyl-D-glucosamine(anhydrous)N-Acetylmuramic acid  (cytosol)
   Genes: WP_242861411.1 or WP_054743388.1 or WP_054742887.1 or WP_054743700.1 or WP_054743461.1 or WP_207643263.1

150. Lysophospholipase L2 (2-acylglycerophosphoglycerol, n-C14:1), EC 3.1.1.5
   2-Acyl-sn-glycero-3-phosphoglycerol tetradec-7-enoyl + H2O => H+ + Glycerophosphoglycerol + tetradecenoate  (cytosol)
   Genes: WP_054739185.1 or WP_054742310.1

151. Maltodextrin glucosidase (dextrin)
   Dextrin + 5 H2O => 6 D-Glucose  (cytosol)
   Genes: WP_242861412.1

152. isopentadecanoyl-phosphatidylserine decarboxylase, EC 4.1.1.65
   Diisopentadecanoylphosphatidylserine + 2 H+ => Diisopentadecanoylphosphatidylethanolamine + CO2  (cytosol)
   Genes: WP_242861521.1

153. ATP:D-fructose 6-phosphotransferase, EC 2.7.1.1, 2.7.1.4
   D-Fructose + ATP => ADP + H+ + D-fructose-6-phosphate  (cytosol)
   Genes: WP_054742157.1

154. D-mannose-6-phosphate aldose-ketose-isomerase, EC 5.3.1.8
   D-mannose-6-phosphate <=> D-fructose-6-phosphate  (cytosol)
   Genes: WP_054742068.1

155. D-glucose-6-phosphate aldose-ketose-isomerase, EC 5.3.1.9
   D-glucose-6-phosphate <=> D-fructose-6-phosphate  (cytosol)
   Genes: WP_054742724.1

156. Arbutin 6-phosphate glucohydrolase, EC 3.2.1.86
   H2O + Arbutin-6P <=> D-glucose-6-phosphate + Quinol  (cytosol)
   Genes: WP_054743611.1 or WP_054743615.1

157. 1-octadec-7-enoyl-sn-glycerol 3-phosphate O-acyltransferase (n-C18:1), EC 2.3.1.51
   Octadecenoyl-ACP + H+ + 1-octadec-11-enoyl-sn-glycerol 3-phosphate => 1,2-dioctadec-11-enoyl-sn-glycerol 3-phosphate + ACP  (cytosol)
   Genes: WP_054739711.1 or WP_054743198.1

158. CDP-diacylglycerol synthetase (n-C18:1), EC 2.7.7.41
   CTP + 1,2-dioctadec-11-enoyl-sn-glycerol 3-phosphate => PPi + H+ + CDP-1,2-dioctadec-11-enoylglycerol  (cytosol)
   Genes: WP_054738677.1

159. 13-methyl-3-hydroxy-tetra-decanoyl-ACP hydro-lyase, EC 4.2.1.0
   13-methyl-3-hydroxy-tetra-decanoyl-ACP <=> 13-methyl-trans-tetra-dec-2-enoyl-ACP + H2O  (cytosol)
   Genes: WP_054743357.1 or WP_054740848.1

160. 6-phospho-beta-glucosidase
   H2O + Salicin-6P => D-glucose-6-phosphate + Saligenin  (cytosol)
   Genes: WP_054743611.1 or WP_054743615.1

161. anteisoheptadecanoyl-phosphatidate cytidylyltransferase, EC 2.7.7.41
   1,2-dianteisoheptadecanoyl-sn-glycerol 3-phosphate + CTP => CDP-1,2-dianteisoheptadecanoylglycerol + PPi + H+  (cytosol)
   Genes: WP_054738677.1

162. 3-hydroxyacyl-[acyl-carrier-protein] dehydratase (n-C18:0), EC 4.2.1.61
   R-3-Hydroxyoctadecanoyl-acyl-carrierprotein- <=> trans-octadec-2-enoyl-[acyl-carrier protein] + H2O  (cytosol)
   Genes: WP_054743357.1 or WP_054740848.1

163. Phosphatidylserine decarboxylase (n-C16:0), EC 4.1.1.65
   phosphatidylserine dihexadecanoyl + 2 H+ => phosphatidylethanolamine dihexadecanoyl + CO2  (cytosol)
   Genes: WP_242861521.1

164. 3-Oxooctodecanoyl-ACP:malonyl-[acyl-carrier-protein] C-acyltransferase (decarboxylating), EC 2.3.1.0
   hexadecanoyl-acp + Malonyl-acyl-carrierprotein- => CO2 + ACP + 3-Oxooctodecanoyl-ACP  (cytosol)
   Genes: WP_054740972.1 or WP_054743363.1 or WP_054741197.1

165. 3-Hydroxyoctodecanoyl-ACP:NADP+ oxidoreductase, EC 1.1.1.0
   3-Oxooctodecanoyl-ACP + NADPH + H+ <=> 3-Hydroxyoctodecanoyl-ACP + NADP  (cytosol)
   Genes: WP_054740851.1

166. trans-Octodec-2-enoyl-ACP hydro-lyase, EC 4.2.1.0
   3-Hydroxyoctodecanoyl-ACP <=> trans-Octodec-2-enoyl-ACP + H2O  (cytosol)
   Genes: WP_054743357.1 or WP_054740848.1

167. isopentadecanoyl-lipoteichoic acid synthesis (n=24), linked, N-acetylglucosamine substituted, EC 2.7.8.-
   Isopentadecanoyllipoteichoic acid (n=24), linked, unsubstituted + 24 UDP-N-acetylglucosamine <=> Isopentadecanoyllipoteichoic acid (n=24), linked, N-acetyl-D-glucosamine + 24 UDP  (cytosol)
   Genes: WP_083461246.1

168. L-Lactate dehydrogenase (menaquinone), EC 1.1.2.3
   L-Lactate + Menaquinone 8 => Pyruvate + Menaquinol 8  (cytosol)
   Genes: WP_054742589.1

169. 9-methyl-3-hydroxy-decanoyl-ACP hydro-lyase, EC 4.2.1.0
   9-methyl-3-hydroxy-decanoyl-ACP <=> 9-methyl-trans-dec-2-enoyl-ACP + H2O  (cytosol)
   Genes: WP_054743357.1 or WP_054740848.1

170. Lysophospholipase L2 (2-acylglycerophosphoethanolamine, n-C14:1), EC 3.1.1.5
   2-Acyl-sn-glycero-3-phosphoethanolamine tetradec-7-enoyl + H2O => H+ + Glycerophosphoethanolamine + tetradecenoate  (cytosol)
   Genes: WP_054739185.1 or WP_054742310.1

171. isotetradecanoyl-phosphatidylserine decarboxylase, EC 4.1.1.65
   Diisotetradecanoylphosphatidylserine + 2 H+ => Diisotetradecanoylphosphatidylethanolamine + CO2  (cytosol)
   Genes: WP_242861521.1

172. FACOAL140(ISO), EC 6.2.1.3
   fa1 + ATP + CoA => fa1coa + PPi + AMP  (cytosol)
   Genes: WP_242861436.1 or WP_054742672.1 or WP_054743438.1 or WP_054742817.1 or WP_054743328.1

173. CDP-diacylglycerol synthetase (n-C16:0), EC 2.7.7.41
   1,2-dihexadecanoyl-sn-glycerol 3-phosphate + CTP => PPi + H+ + CDP-1,2-dihexadecanoylglycerol  (cytosol)
   Genes: WP_054738677.1

174. PPTT, EC 2.5.1.-, 2.5.1.33
   Isopentenyldiphosphate + pendp => PPi + H+ + all-trans-Hexaprenyl diphosphate  (cytosol)
   Genes: WP_054743748.1 or WP_054743750.1

175. trans-hexaprenyltranstransferase, EC 2.5.1.-, 2.5.1.30
   Isopentenyldiphosphate + all-trans-Hexaprenyl diphosphate => all-trans-Heptaprenyl diphosphate + PPi + H+  (cytosol)
   Genes: WP_054743750.1 and WP_054743748.1

176. rxn12008, EC 2.5.1.-
   Isopentenyldiphosphate + all-trans-Heptaprenyl diphosphate => Farnesylfarnesylgeraniol + PPi + H+  (cytosol)

177. Glycerone phosphate phosphohydrolase (alkaline optimum), EC 3.1.3.1, 3.1.3.2
   H2O + Glycerone-phosphate => Phosphate + Glycerone  (cytosol)
   Genes: WP_054743332.1 or WP_054743341.1 or WP_054743334.1

178. FACOAL170(ISO), EC 6.2.1.3
   fa11 + ATP + CoA => fa11coa + PPi + AMP  (cytosol)
   Genes: WP_242861436.1 or WP_054742672.1 or WP_054743438.1 or WP_054742817.1 or WP_054743328.1

179. anteisoheptadecanoyl-phosphatidylserine decarboxylase, EC 4.1.1.65
   Dianteisoheptadecanoylphosphatidylserine + 2 H+ => Dianteisoheptadecanoylphosphatidylethanolamine + CO2  (cytosol)
   Genes: WP_242861521.1

180. Lysophospholipase L1 (2-acylglycerophosphoethanolamine, n-C18:0) (periplasm), EC 3.1.1.5
   H2O + H+ + L-2-Lysophosphatidylethanolamine => Glycerophosphoethanolamine + ocdca  (cytosol)
   Genes: WP_054739185.1 or WP_054742310.1

181. FACOAL150(ISO), EC 6.2.1.3
   fa3 + ATP + CoA => fa3coa + PPi + AMP  (cytosol)
   Genes: WP_242861436.1 or WP_054742672.1 or WP_054743438.1 or WP_054742817.1 or WP_054743328.1

182. isopentadecanoyl-phosphatidate cytidylyltransferase, EC 2.7.7.41
   1,2-diisopentadecanoyl-sn-glycerol 3-phosphate + CTP => PPi + H+ + CDP-1,2-diisopentadecanoylglycerol  (cytosol)
   Genes: WP_054738677.1

183. Phosphatidylserine decarboxylase (n-C14:1), EC 4.1.1.65
   phosphatidylserine ditetradec-7-enoyl + 2 H+ => phosphatidylethanolamine ditetradec-7-enoyl + CO2  (cytosol)
   Genes: WP_242861521.1

184. isohexadecanoyl-lipoteichoic acid synthesis (n=24), linked, N-acetylglucosamine substituted, EC 2.7.8.-
   Isohexadecanoyllipoteichoic acid (n=24), linked, unsubstituted + 24 UDP-N-acetylglucosamine <=> Isohexadecanoyllipoteichoic acid (n=24), linked, N-acetyl-D-glucosamine + 24 UDP  (cytosol)
   Genes: WP_083461246.1

185. Lysophospholipase L2 (2-acylglycerophosphotidate, n-C14:1), EC 3.1.1.5
   2-tetradec-7-enoyl-sn-glycerol 3-phosphate + H2O => 2 H+ + Glycerol-3-phosphate + tetradecenoate  (cytosol)
   Genes: WP_054739185.1 or WP_054742310.1

186. murein D,D-endopeptidase (murein4px4px4p) (periplasm)
   three disacharide linked murein units (tetrapeptide crosslinked tetrapeptide (A2pm->D-ala) & tetrapeptide corsslinked tetrapeptide (A2pm->D-ala)) (middle of chain) + H2O <=> three disacharide linked murein units (tetrapeptide crosslinked tetrapeptide (A2pm->D-ala), one uncrosslinked tetrapaptide) (middle of chain)  (cytosol)
   Genes: WP_054743200.1 or WP_054743537.1 or WP_054742952.1 or WP_054742375.1 or WP_054741028.1 or WP_054742473.1 or WP_083461463.1

187. 6-phospho-beta-D-glucosyl-(1->4)-D-glucose 6-phosphoglucohydrolase, EC 3.2.1.86
   cellobiose 6-phoshate + H2O => D-Glucose + D-glucose-6-phosphate  (cytosol)
   Genes: WP_054743611.1 or WP_054743615.1

188. Undecaprenyl-diphospho-N-acetylmuramoyl-(N-acetylglucosamine)-, EC 6.3.1.2
   ATP + NH3 + Undecaprenyl-diphospho-N-acetylmuramoyl--N-acetylglucosamine-L-ala-D-glu-meso-2-6-diaminopimeloyl-D-ala-D-ala => Undecaprenyl-diphospho-N-acetylmuramoyl-(N-acetylglucosamine)-L-alanyl-D-glutaminyl-meso-2,6-diaminopimeloyl-D-alanyl-D-alanine + ADP + Phosphate + H+  (cytosol)
   Genes: WP_054739399.1

189. Phosphatidylserine decarboxylase (n-C18:1), EC 4.1.1.65
   phosphatidylserine dioctadec-11-enoyl + 2 H+ => phosphatidylethanolamine dioctadec-11-enoyl + CO2  (cytosol)
   Genes: WP_242861521.1

190. isoheptadecanoyl-phosphatidylserine decarboxylase, EC 4.1.1.65
   Diisoheptadecanoylphosphatidylserine + 2 H+ => Diisoheptadecanoylphosphatidylethanolamine + CO2  (cytosol)
   Genes: WP_242861521.1

191. 3-hydroxyacyl-[acyl-carrier-protein] dehydratase (n-C14:1), EC 4.2.1.61
   (R)-3-hydroxy-cis-myristol-7-eoyl-[acyl-carrier protein] <=> trans-3-cis-7-myristoleoyl-[acyl-carrier protein] + H2O  (cytosol)
   Genes: WP_054743357.1 or WP_054740848.1

192. hydrogen peroxide reductase (thioredoxin), EC 1.11.1.-
   H2O2 + trdrd => 2 H2O + trdox  (cytosol)
   Genes: WP_242861530.1 or WP_242861445.1

193. myristoyl-lipoteichoic acid synthesis (n=24), linked, N-acetylglucosamine substituted, EC 2.7.8.-
   Myristoyllipoteichoic acid (n=24), linked, unsubstituted + 24 UDP-N-acetylglucosamine <=> Myristoyllipoteichoic acid (n=24), linked, N-acetyl-D-glucosamine + 24 UDP  (cytosol)
   Genes: WP_083461246.1

194. 4-amino-2-methyl-5-phosphomethylpyrimidine synthetase
   AIR + H2O + NAD <=> NADH + 2 Formate + 4 H+ + 4-Amino-5-phosphomethyl-2-methylpyrimidine  (cytosol)
   Genes: WP_054740012.1

195. Cobalt-precorrin-2 C(20)-methyltransferase, EC 2.1.1.151
   S-Adenosyl-L-methionine + 2 H+ + Cobalt-precorrin 2 <=> S-Adenosyl-homocysteine + Cobalt-precorrin 3  (cytosol)
   Genes: WP_054741884.1

196. isoheptadecanoyl-phosphatidate cytidylyltransferase, EC 2.7.7.41
   1,2-diisoheptadecanoyl-sn-glycerol 3-phosphate + CTP => PPi + H+ + CDP-1,2-diisoheptadecanoylglycerol  (cytosol)
   Genes: WP_054738677.1

197. 2-Methylpropanoyl-CoA:oxygen 2,3-oxidoreductase, EC 1.3.99.2
   2 Isobutyryl-CoA + O2 => 2 H2O + 2 Methacrylyl-CoA  (cytosol)
   Genes: WP_054739357.1 or WP_054740271.1

198. isotetradecanoyl-lipoteichoic acid synthesis (n=24), linked, N-acetylglucosamine substituted, EC 2.7.8.-
   Isotetradecanoyllipoteichoic acid (n=24), linked, unsubstituted + 24 UDP-N-acetylglucosamine <=> Isotetradecanoyllipoteichoic acid (n=24), linked, N-acetyl-D-glucosamine + 24 UDP  (cytosol)
   Genes: WP_083461246.1

199. Nucleoside triphosphate pyrophosphorylase (dttp), EC 3.6.1.-
   H2O + TTP => PPi + 2 H+ + dTMP  (cytosol)
   Genes: WP_083461211.1

200. rxn42230_c0, EC 2.5.1.17
   Reduced-Flavoproteins + 2 Cbi(II) + 2 ATP <=> Oxidized-Flavoproteins + 3 H+ + 2 Triphosphate + 2 Adenosyl cobinamide  (cytosol)
   Genes: WP_242861389.1 or WP_242861390.1

201. adenylate kinase (Inorganic triphosphate)
   AMP + Triphosphate <=> ADP + PPi  (cytosol)
   Genes: WP_054739486.1

202. rxn04132
   5-Hydroxyisourate + H2O => CO2 + H+ + (R)-Allantoin  (cytosol)

203. rxn04133
   H2O + 5-Hydroxyisourate => Allantoin + CO2 + H+  (cytosol)

204. RXN-13329
   NH3 + Glyoxalate => H2O + Iminoglycine  (cytosol)

205. O-Succinylbenzoyl-CoA 1,4-dihydroxy-2-naphthoate-lyase, EC 4.1.3.36
   Succinylbenzoyl-CoA => CoA + 1-4-Dihydroxy-2-naphthoate  (cytosol)

206. TECA4S
   30 UDP-N-acetyl-D-galactosamine + H2O + 30 UDP-glucose => 30 UDP + 30 H+ + 30 UMP + tcam  (cytosol)

207. stearoyl-UDP-glucosyltransferase (monoglucosyl)
   1,2-Diacyl-sn-glycerol dioctadecanoyl + UDP-glucose => Monoglucosyl-1,2 distearoylglycerol + UDP  (cytosol)

208. stearoyl-UDP-glucosyltransferase (diglucosyl)
   UDP-glucose + Monoglucosyl-1,2 distearoylglycerol => UDP + Diglucosyl-1,2 distearoylglycerol  (cytosol)

209. stearoyl-lipoteichoic acid synthesis (n=24), linked, unsubstituted, EC 2.7.8.12
   24 CDPglycerol + Diglucosyl-1,2 distearoylglycerol => 24 CMP + 24 H+ + Stearoyllipoteichoic acid (n=24), linked, unsubstituted  (cytosol)

210. stearoyl-lipoteichoic acid synthesis (n=24), linked, N-acetylglucosamine substituted, EC 2.7.8.-
   Stearoyllipoteichoic acid (n=24), linked, unsubstituted + 24 UDP-N-acetylglucosamine <=> Stearoyllipoteichoic acid (n=24), linked, N-acetyl-D-glucosamine + 24 UDP  (cytosol)
   Genes: WP_083461246.1

211. stearoyl-lipoteichoic acid synthesis (n=24), linked, glucose substituted, EC 2.4.1.52
   24 UDP-glucose + Stearoyllipoteichoic acid (n=24), linked, unsubstituted => 24 UDP + Stearoyllipoteichoic acid (n=24), linked, glucose substituted  (cytosol)

212. diacylglycerol kinase (n-C18:0), EC 2.7.1.107
   ATP + 1,2-Diacyl-sn-glycerol dioctadecanoyl => ADP + 1,2-dioctadecanoyl-sn-glycerol 3-phosphate  (cytosol)

213. CDP-diacylglycerol synthetase (n-C18:0), EC 2.7.7.41
   1,2-dioctadecanoyl-sn-glycerol 3-phosphate + CTP => CDP-1,2-dioctadecanoylglycerol + PPi + H+  (cytosol)
   Genes: WP_054738677.1

214. Adenosine 3',5'-bisphosphate 3'-phosphohydrolase, EC 3.1.3.7
   H2O + Adenosine 3-5-bisphosphate => Phosphate + AMP  (cytosol)

215. CDP-glycerol:poly(glycerophosphate) glycerophosphotransferase, EC 2.7.8.12
   45 CDPglycerol + N-Acetyl-beta-D-mannosaminyl-1,4-N-acetyl-D- glucosaminyldiphosphoundecaprenol => 45 CMP + 45 H+ + Prenol-45n teichoic acid  (cytosol)

216. Poly(glycerol-phosphate) alpha-glucosyltransferase, EC 2.4.1.52
   45 UDP-glucose + Prenol-45n teichoic acid => 45 UDP + Prenol-45n teichoic acid-glucose substituted  (cytosol)

217. CYSTATHIONASE-RXN
   H2O + (2R)-2-azaniumyl-4-{[(2R)-2-azaniumyl-2-carboxylatoethyl]sulfanyl}butanoate => L-Cysteine + L-Homoserine  (cytosol)

218. uridine phosphorylase
   Phosphate + Deoxyuridine => Uracil + Ribose 1-phosphate  (cytosol)

219. RXN-7678
   NADP + Chlorophyll b => NADPH + O2 + 7(1)-Hydroxychlorophyll a  (cytosol)

220. rxn47493_c0
   NH3 + phosphoribulosylformimino-AICAR-phosphate => H2O + H+ + D-erythro-imidazol-glycerol-phosphate + AICAR  (cytosol)

221. biotin-carboxyl-carrier-protein:carbon-dioxide ligase (ADP-forming), EC 6.3.4.14
   H2CO3 + Holo-[carboxylase] + ATP => Carboxybiotin-carboxyl-carrier protein + ADP + Phosphate + H+  (cytosol)
   Genes: WP_054741657.1

222. Acetyl-CoA:carbon-dioxide ligase (ADP-forming), EC 6.4.1.2
   Acetyl-CoA + Carboxybiotin-carboxyl-carrier protein => Malonyl-CoA + Holo-[carboxylase]  (cytosol)
   Genes: (WP_083461460.1 or WP_054742951.1) and (WP_083461460.1 or WP_054742951.1 or WP_054742958.1)